Amino sugar and nucleotide sugar metabolism in an organism or community that the file does not name
Subsystem of finalModels (diCenzo-GC/S_meliloti_pSymA_swapping), a genome-scale metabolic model of an organism or community that the file does not name. It holds 16 reactions and 25 genes.
The model file names no subsystems; reactions are grouped by the subsystem or pathway that their identifiers have in BiGG, VMH, KEGG or MetaCyc, so a group may be only a fragment of its pathway.

1. UDP-L-arabinose 4-epimerase, EC 5.1.3.5
   UDP-L-arabinose ⇌ UDP-xylose  (cytosol)
   Genes: Annotated_BL225C.CDS.12932

2. ATP:D-glucosamine phosphotransferase, EC 2.7.1.1, 2.7.1.8
   ATP + GLUM ⇌ ADP + D-Glucosamine phosphate  (cytosol)
   Genes: Annotated_BL225C.CDS.10441

3. D-Glucosamine-6-phosphate ketol-isomerase(deaminating), EC 3.5.99.6
   H2O + D-Glucosamine phosphate → NH3 + D-fructose-6-phosphate  (cytosol)
   Genes: Annotated_BL225C.CDS.12666 or Annotated_BL225C.CDS.10443

4. N-Acetyl-D-glucosamine-6-phosphate amidohydrolase, EC 3.5.1.25
   H2O + N-Acetyl-D-glucosamine 6-phosphate ⇌ Acetate + D-Glucosamine phosphate  (cytosol)
   Genes: Annotated_BL225C.CDS.10444

5. D-Glucosamine 1-phosphate 1,6-phosphomutase, EC 5.4.2.10
   D-Glucosamine1-phosphate ⇌ D-Glucosamine phosphate  (cytosol)
   Genes: Annotated_BL225C.CDS.12721 or Annotated_BL225C.CDS.9698

6. UDP-6-sulfo-6-deoxyglucose sulfohydrolase, EC 3.13.1.1
   UDP-glucose + Sulfite ⇌ H2O + UDP-6-sulfoquinovose  (cytosol)
   Genes: Annotated_BL225C.CDS.9709

7. Hexosaminidase, EC 3.2.1.52
   H2O + Chitobiose → 2 N-Acetyl-D-glucosamine  (cytosol)
   Genes: Annotated_BL225C.CDS.12564

8. ATP:N-acetyl-D-glucosamine 6-phosphotransferase, EC 2.7.1.59
   ATP + N-Acetyl-D-glucosamine ⇌ ADP + N-Acetyl-D-glucosamine 6-phosphate  (cytosol)
   Genes: Annotated_BL225C.CDS.10441

9. N-Acetylneuraminate pyruvate-lyase, EC 2.7.1.59, 4.1.3.3, 4.2.1.66
   Neu5Ac ⇌ Pyruvate + N-Acetyl-D-mannosamine  (cytosol)
   Genes: Annotated_BL225C.CDS.13081

10. ATP:N-acyl-D-mannosamine 6-phosphotransferase, EC 2.7.1.60
   ATP + N-Acetyl-D-mannosamine ⇌ ADP + N-Acetylmannosamine 6-phosphate  (cytosol)
   Genes: Annotated_BL225C.CDS.10446

11. CDPglucose 4,6-hydro-lyase, EC 4.2.1.45
   CDP-glucose → H2O + CDP-4-dehydro-6-deoxy-D-glucose  (cytosol)
   Genes: Annotated_BL225C.CDS.13687

12. UDP-N-acetylmuramate:NADP+ oxidoreductase, EC 1.1.1.158, 1.3.1.98
   NADP + UDP-MurNAc ⇌ NADPH + H+ + UDP-N-acetylglucosamine enolpyruvate  (cytosol)
   Genes: Annotated_BL225C.CDS.9128

13. Acetyl-CoA:D-glucosamine-1-phosphate N-acetyltransferase, EC 2.3.1.157
   Acetyl-CoA + D-Glucosamine1-phosphate → CoA + H+ + N-Acetyl-D-glucosamine1-phosphate  (cytosol)
   Genes: Annotated_BL225C.CDS.8543 and Annotated_BL225C.CDS.8543

14. UTP:N-acetyl-alpha-D-glucosamine-1-phosphate uridylyltransferase, EC 2.7.7.23
   UTP + N-Acetyl-D-glucosamine1-phosphate ⇌ PPi + UDP-N-acetylglucosamine  (cytosol)
   Genes: Annotated_BL225C.CDS.8543 and Annotated_BL225C.CDS.8543

15. UDP-N-acetyl-D-glucosamine 4-epimerase, EC 5.1.3.2, 5.1.3.7
   UDP-N-acetylglucosamine ⇌ UDP-N-acetyl-D-galactosamine  (cytosol)
   Genes: (Annotated_BL225C.CDS.12333 or Annotated_BL225C.CDS.7323 or Annotated_BL225C.CDS.11360 or Annotated_BL225C.CDS.8106 or Annotated_BL225C.CDS.10349 or Annotated_BL225C.CDS.10590 or Annotated_BL225C.CDS.12932 or Annotated_BL225C.CDS.12740 or Annotated_BL225C.CDS.12656 or Annotated_BL225C.CDS.9711) or (Annotated_BL225C.CDS.10655)

16. Phosphoenolpyruvate:UDP-N-acetyl-D-glucosamine, EC 2.5.1.7
   Phosphoenolpyruvate + UDP-N-acetylglucosamine → H+ + Phosphate + UDP-N-acetylglucosamine enolpyruvate  (cytosol)
   Genes: Annotated_BL225C.CDS.7358